Model Exported from COBRA Toolbox (emilpaulitz/PCM): MetaCyc:L-methionine biosynthesis II
Organism: Arabidopsis thaliana
4 reactions and 3 genes.

1. 5-Methyltetrahydropteroyltri-L-glutamate:L-homocysteine S-methyltransferase, EC 2.1.1.14
   Homocysteine + 5-Methyltetrahydropteroyltri-L-glutamate → L-Methionine + Tetrahydropteroyltri-L-glutamate  (chloroplast)
   Genes: lcl_NC_035439.2_prot_XP_021973360.1_2360

2. H-Ser kinase, EC 2.7.1.39
   Adenosine 5-triphosphate + Homoserine → Adenosine 5-diphosphate + H+, proton + O-Phosphohomoserine  (chloroplast)
   Genes: LOC110915791

3. R11100, EC 4.1.99.1, 4.1.99.2, 4.3.1.17, 4.3.3.8
   Dehydroalanine → 2-Iminopropanoate  (chloroplast)
   Genes: P25306
   Note: Evidence and GPR from Uniprot or BRENDA

4. 2-iminopropanoate aminohydrolase, EC 3.5.99.10, 4.1.99.1, 4.1.99.2, 4.3.1.17
   H2O, water + 2-Iminopropanoate → Ammonia + Pyruvate  (chloroplast)
   Genes: P25306
   Note: Evidence and GPR from Uniprot or BRENDA

Genes: lcl_NC_035439.2_prot_XP_021973360.1_2360, LOC110915791, P25306